One subsystem of SRR9220028.asm1 (Gibbons-Lab/2021_microbiome_course_data), a genome-scale metabolic model of an organism or community that the file does not name: 3 reactions and 2 genes.
The model file names no subsystems; reactions are grouped by the subsystem or pathway that their identifiers have in BiGG, VMH, KEGG or MetaCyc, so a group may be only a fragment of its pathway.

reaction | equation | compartment | EC | gene rule | PMID
Acetolactate synthase (step 2) | 2-(alpha-Hydroxyethyl)thiamine diphosphate + Pyruvate => (S)-2-Acetolactate + Thiamine diphosphate | cytosol | - | k141_36_48 or k141_38_172 | -
Ketol-acid reductoisomerase | (S)-2-Aceto-2-hydroxybutanoate => (R)-3-Hydroxy-3-methyl-2-oxopentanoate | cytosol | - | - | -
Ketol-acid reductoisomerase, (R)-2,3-Dihydroxy-3-methylpentanoate forming | (R)-3-Hydroxy-3-methyl-2-oxopentanoate + H+ + NADPH => (R)-2,3-Dihydroxy-3-methylpentanoate + NADP+ | cytosol | - | - | -

Subsystem: Amino acid metabolism: Valine, Leucine and Isoleucine biosynthesis